Pathway: Phenylalanine metabolism - Cellvibrio sp. KY-GH-1
KEGG pathway ceg00360
Organism: Cellvibrio sp. KY-GH-1 (Prokaryotes > Bacteria > other Gammaproteobacteria > Cellvibrio)
Genes are placed on KEGG's reference pathway by orthology. The organism may not use every step.
Class: Metabolism > Amino acid metabolism

## Reactions
  trans-Cinnamate => cis-3-(3-Carboxyethenyl)-3,5-cyclohexadiene-1,2-diol. trans-Cinnamate + Oxygen + NADH + H+ <=> cis-3-(3-Carboxyethenyl)-3,5-cyclohexadiene-1,2-diol + NAD+ (R06783, EC 1.14.12.19). Catalysed by 3-phenylpropionate/trans-cinnamate dioxygenase ferredoxin reductase component: D0C16_02395.
  Phenylacetyl-CoA => 2-(1,2-Epoxy-1,2-dihydrophenyl)acetyl-CoA. Phenylacetyl-CoA + Oxygen + NADPH + H+ <=> 2-(1,2-Epoxy-1,2-dihydrophenyl)acetyl-CoA + H2O + NADP+ (R09838, EC 1.14.13.149). Catalysed by ring-1,2-phenylacetyl-CoA epoxidase subunit PaaA: D0C16_12885.
  Phenylpropanoate => cis-3-(Carboxy-ethyl)-3,5-cyclo-hexadiene-1,2-diol. Phenylpropanoate + Oxygen + NADH + H+ <=> cis-3-(Carboxy-ethyl)-3,5-cyclo-hexadiene-1,2-diol + NAD+ (R06782, EC 1.14.12.19). Catalysed by 3-phenylpropionate/trans-cinnamate dioxygenase ferredoxin reductase component: D0C16_02395.
  Phenylpyruvate <=> L-Phenylalanine. L-Phenylalanine + 2-Oxoglutarate <=> Phenylpyruvate + L-Glutamate (R00694, EC 2.6.1.1, 2.6.1.9). Catalysed by aspartate aminotransferase: D0C16_10460; histidinol-phosphate aminotransferase: D0C16_22070.
  L-Phenylalanine => 2-Phenylacetamide. L-Phenylalanine + Oxygen <=> 2-Phenylacetamide + CO2 (R00698, EC 1.11.1.21). Catalysed by catalase-peroxidase: katG (D0C16_10430).
